Pathway: Benzoate degradation - Actinoalloteichus sp. AHMU CJ021
KEGG pathway acta00362
Organism: Actinoalloteichus sp. AHMU CJ021 (Prokaryotes > Bacteria > Actinomycetota > Actinoalloteichus)
Genes are placed on KEGG's reference pathway by orthology. The organism may not use every step.
Only part of this genome's gene assignments is listed here.
Class: Metabolism > Xenobiotics biodegradation and metabolism

Reactions:
  Crotonoyl-CoA => (S)-3-Hydroxybutanoyl-CoA. (S)-3-Hydroxybutanoyl-CoA <=> Crotonoyl-CoA + H2O (R03026, EC 4.2.1.17). Catalysed by enoyl-CoA hydratase: C1701_00620, C1701_06630.
  (S)-3-Hydroxybutanoyl-CoA => Acetoacetyl-CoA. (S)-3-Hydroxybutanoyl-CoA + NADP+ <=> Acetoacetyl-CoA + NADPH + H+ (R01976, EC 1.1.1.157). Catalysed by 3-hydroxybutyryl-CoA dehydrogenase: C1701_00665, C1701_01140, C1701_26620.
  Acetoacetyl-CoA => Acetyl-CoA. 2 Acetyl-CoA <=> CoA + Acetoacetyl-CoA (R00238, EC 2.3.1.9). Catalysed by acetyl-CoA C-acetyltransferase: C1701_01320, C1701_07900, C1701_16460, C1701_17845.
